# Cardiolipin Biosynthesis CL(11:0/15:0/i-15:0/i-15:0) (SMP0184531, PW186223)

Organism: Homo sapiens
Category: Metabolite Pathway / Metabolic

## Summary
Cardiolipin (CL) is an important component of the inner mitochondrial membrane where it constitutes about 20% of the total lipid composition. It is essential for the optimal function of numerous enzymes that are involved in mitochondrial energy metabolism (Wikipedia). Cardiolipin biosynthesis occurs mainly in the mitochondria, but there also exists an alternative synthesis route for CDP-diacylglycerol that takes place in the endoplasmic reticulum. This second route may supplement this pathway. All membrane-localized enzymes are coloured dark green in the image. First, dihydroxyacetone phosphate (or glycerone phosphate) from glycolysis is used by the cytosolic enzyme glycerol-3-phosphate dehydrogenase [NAD(+)] to synthesize sn-glycerol 3-phosphate. Second, the mitochondrial outer membrane enzyme glycerol-3-phosphate acyltransferase esterifies an acyl-group to the sn-1 position of sn-glycerol 3-phosphate to form 1-acyl-sn-glycerol 3-phosphate (lysophosphatidic acid or LPA). Third, the enzyme 1-acyl-sn-glycerol-3-phosphate acyltransferase converts LPA into phosphatidic acid (PA or 1,2-diacyl-sn-glycerol 3-phosphate) by esterifying an acyl-group to the sn-2 position of the glycerol backbone. PA is then transferred to the inner mitochondrial membrane to continue cardiolipin synthesis. Fourth, magnesium-dependent phosphatidate cytidylyltransferase catalyzes the conversion of PA into CDP-diacylglycerol. Fifth, CDP-diacylglycerol--glycerol-3-phosphate 3-phosphatidyltransferase synthesizes phosphatidylglycerophosphate (PGP). Sixth, phosphatidylglycerophosphatase and protein-tyrosine phosphatase dephosphorylates PGP to form phosphatidylglycerol (PG). Last, cardiolipin synthase catalyzes the synthesis of cardiolipin by transferring a phosphatidyl group from a second CDP-diacylglycerol to PG. It requires a divalent metal cation cofactor.

## Reactions among these elements
1. Dihydroxyacetone phosphate + NADH => Glycerol 3-phosphate + NAD; catalyst: Glycerol-3-phosphate dehydrogenase [NAD(+)], cytoplasmic (GPD1)

## Proteins
Glycerol-3-phosphate dehydrogenase [NAD(+)], cytoplasmic (GPD1, P21695); 1-Acyl-sn-glycerol-3-phosphate acyltransferase epsilon (AGPAT5, Q9NUQ2); Phosphatidate cytidylyltransferase 2 (CDS2, O95674); CDP-diacylglycerol--glycerol-3-phosphate 3-phosphatidyltransferase, mitochondrial (PGS1, Q32NB8); Phosphatidylglycerophosphatase and protein-tyrosine phosphatase 1 (PTPMT1, Q8WUK0); Cardiolipin synthase (CRLS1, Q9UJA2); Glycerol-3-phosphate acyltransferase

## Genes in the diagram
GPAM

## Metabolites
CDP-DG(i-15:0/i-15:0); Coenzyme A; Cytidine monophosphate; Cytidine triphosphate; Dihydroxyacetone phosphate; Glycerol 3-phosphate; Hydrogen Ion; NAD; NADH; Pentadecanoyl-CoA; PG(16:0/16:0); Phosphate; Pyrophosphate; Undecanoyl-CoA; Water

## References
PMID 16678169, PMID 21173190, PMID 22409430, PMID 18238778, PMID 16460752, PMID 24549054, PMID 7772607, PMID 14702039, PMID 17974005